NT5072 (franciscozorrilla/melanie_screen_GEMs): Murein Recycling
Organism: an organism or community that the file does not name
9 reactions and 4 genes.
The model file names no subsystems; reactions are grouped by the subsystem or pathway that their identifiers have in BiGG, VMH, KEGG or MetaCyc, so a group may be only a fragment of its pathway.

reaction | equation | compartment | EC | gene rule | PMID
N-acetylglucosamine kinase | N-Acetyl-D-glucosamine + ATP → N-Acetyl-D-glucosamine 6-phosphate + ADP + H+ | cytosol | 2.7.1.59 | NZ_JVGP01000037_1_66 | -
Murein D,D-endopeptidase (murein4px4p) (periplasm) | H2O + Two disacharide linked murein units, tetrapeptide corsslinked tetrapeptide (A2pm->D-ala) (middle of chain) → Two linked disacharide tetrapeptide murein units (uncrosslinked, middle of chain) | periplasm | - | - | -
Murein lytic transglycosylase (murein4p4p) (periplasm) | Two linked disacharide tetrapeptide murein units (uncrosslinked, middle of chain) → 2 N-Acetyl-D-glucosamine(anhydrous)N-Acetylmuramyl-tetrapeptide | periplasm | - | - | -
N-Acetyl-D-glucosamine(anhydrous)N-Acetylmuramyl-tetrapeptide amidase (periplasm) | N-Acetyl-D-glucosamine(anhydrous)N-Acetylmuramyl-tetrapeptide + H2O → L-alanine-D-glutamate-meso-2,6-diaminoheptanedioate-D-alanine + N-Acetyl-D-glucosamine(anhydrous)N-Acetylmuramic acid | periplasm | - | - | -
Murein L,D-endopeptidase (murein5px3p) (periplasm) | H2O + Two disacharide linked murein units, pentapeptide corsslinked tripeptide (A2pm->A2pm) (middle of chain) → Two linked disacharide pentapeptide and tripeptide murein units (uncrosslinked, middle of chain) | periplasm | - | - | -
Murein lytic transglycosylase (murein4p3p) (periplasm) | Two linked disacharide tetrapeptide and tripeptide murein units (uncrosslinked, middle of chain) → N-Acetyl-D-glucosamine(anhydrous)N-Acetylmuramyl-tripeptide + N-Acetyl-D-glucosamine(anhydrous)N-Acetylmuramyl-tetrapeptide | periplasm | - | - | -
N-Acetyl-D-glucosamine(anhydrous)N-Acetylmuramyl-tripeptide amidase (periplasm) | N-Acetyl-D-glucosamine(anhydrous)N-Acetylmuramyl-tripeptide + H2O → L-alanine-D-glutamate-meso-2,6-diaminoheptanedioate + N-Acetyl-D-glucosamine(anhydrous)N-Acetylmuramic acid | periplasm | - | - | -
Tripeptide (LalaDgluMdap) transport via ABC system (periplasm) | ATP [cytosol] + H2O [cytosol] + L-alanine-D-glutamate-meso-2,6-diaminoheptanedioate [periplasm] → L-alanine-D-glutamate-meso-2,6-diaminoheptanedioate [cytosol] + ADP [cytosol] + H+ [cytosol] + Phosphate [cytosol] | several | - | (NZ_JVGP01000025_1_1 and NZ_JVGP01000025_1_2) or (NZ_JVGP01000009_1_2 and NZ_JVGP01000025_1_1 and NZ_JVGP01000025_1_2) | -
UDP-N-acetylmuramate:L-alanyl-gamma-D-glutamyl-meso-diaminopimelate ligase | L-alanine-D-glutamate-meso-2,6-diaminoheptanedioate + ATP + UDP-N-acetylmuramate → ADP + H+ + Phosphate + UDP-N-acetylmuramoyl-L-alanyl-D-gamma-glutamyl-meso-2,6-diaminopimelate | cytosol | - | - | -